Pentose and glucuronate interconversions in Escherichia coli EC4422
Subsystem of AGORA2 Escherichia coli EC4422, a genome-scale metabolic model of Escherichia coli EC4422, version 2.01. It holds 27 reactions and 44 genes.

1. arabinose-5-phosphate isomerase, EC 5.3.1.13
   D-ribulose 5-phosphate(2-) <-> D-Arabinose 5-phosphate  (cytosol)
   Genes: ECEC4422_RS05450 or ECEC4422_RS07220
   MetaNetX MNXR300

2. L-Arabitol:NAD+ 1-oxidoreductase
   L-arabinitol + NAD+ <-> L-arabinose + H+ + NADH  (cytosol)
   Genes: WP_001186359.1

3. L-arabinitol:NADP oxidoreductase, EC 1.1.1.21
   L-arabinitol + NADP+ <-> L-arabinose + H+ + NADPH  (cytosol)
   Genes: WP_001186359.1
   MetaNetX MNXR757

4. L-arabinose isomerase, EC 5.3.1.4
   L-arabinose <-> L-Ribulose  (cytosol)
   Genes: (WP_000151715.1 or ECEC4422_RS23140) or (ECEC4422_RS13525 or ECEC4422_RS11130 or WP_001170658.1 or ECEC4422_RS11220)
   MetaNetX MNXR5440

5. altronate hydrolase, EC 4.2.1.7
   D-Altronate -> 2-Dehydro-3-deoxy-D-gluconate + H2O  (cytosol)
   Genes: ECEC4422_RS05975 or WP_001199352.1
   MetaNetX MNXR686

6. 2-dehydro-3-deoxygluconokinase, EC 2.7.1.178, 2.7.1.45
   2-Dehydro-3-deoxy-D-gluconate + ATP -> 2-Dehydro-3-deoxy-D-gluconate 6-phosphate + ADP + H+  (cytosol)
   Genes: ECEC4422_RS03830

7. 2-deoxy-D-gluconate 3-dehydrogenase
   2-Dehydro-3-deoxy-D-gluconate + NAD+ <-> 2,5-Diketo-3-deoxy-D-gluconate + H+ + NADH  (cytosol)
   Genes: WP_000603526.1 or ECEC4422_RS07225

8. 2-deoxy-D-gluconate 3-dehydrogenase
   2-Deoxy-D-gluconate + NAD+ <-> 3-Dehydro-2-deoxy-D-gluconate + H+ + NADH  (cytosol)
   Genes: ECEC4422_RS07225 or WP_000603526.1

9. D ribose aldose ketose isomerase
   D-ribose <-> D-ribulose  (cytosol)
   Genes: ECEC4422_RS15175
   MetaNetX MNXR71594

10. L-Galactono-1,4-lactone:oxygen 3-oxidoreductase
   L-Galactono-1,4-lactone + O2 <-> L-ascorbate + Hydrogen peroxide + H+  (cytosol)
   Genes: WP_000853959.1

11. D-Galactono-1,4-lactone hydroxyacylhydrolase
   gamma-D-Galactonolactone + H2O <-> D-Galactonate + H+  (cytosol)
   Genes: WP_000635546.1

12. ATP:D-galacturonate 1-phosphotransferase
   ATP + D-Galacturonate <-> ADP + D-Galacturonate 1-phosphate  (cytosol)
   Genes: WP_001295424.1

13. glucuronate isomerase (D-glucuronate), EC 5.3.1.12
   D-glucuronate <-> D-Fructuronate  (cytosol)
   Genes: WP_000187445.1 or ECEC4422_RS05970
   MetaNetX MNXR2849

14. Mannonate oxidoreductase, EC 1.1.1.57
   D-Mannonate + NAD+ <-> D-Fructuronate + H+ + NADH  (cytosol)
   Genes: (ECEC4422_RS13990 or ECEC4422_RS23845) or WP_000208194.1
   MetaNetX MNXR3421

15. glucuronate isomerase (D-galacturonate), EC 5.3.1.12
   D-Galacturonate <-> D-Tagaturonate  (cytosol)
   Genes: WP_000187445.1 or ECEC4422_RS05970
   MetaNetX MNXR84894

16. tagaturonate reductase, EC 1.1.1.58
   D-Altronate + NAD+ <-> H+ + NADH + D-Tagaturonate  (cytosol)
   Genes: WP_000854633.1 or ECEC4422_RS14110
   MetaNetX MNXR4977

17. 3-keto-L-gulonate 6-phosphate decarboxylase, EC 4.1.1.85
   3-keto-L-gulonate-6-phosphate + H+ -> CO2 + L-Xylulose 5-phosphate  (cytosol)
   Genes: ECEC4422_RS00380
   MetaNetX MNXR3177

18. L-ribulose-5-phosphate 3-epimerase, EC 5.1.3.22, 5.-.-.-
   L-Ribulose 5-phosphate <-> L-Xylulose 5-phosphate  (cytosol)
   Genes: 1005528.3.4243_38.peg or 1005528.3.5175_37.peg
   MetaNetX MNXR5347

19. lacaldehyde reductase (R-propane-1,2-diol forming), EC 1.1.1.77
   H+ + (R)-lactaldehyde + NADH <-> (R)-propane-1,2-diol + NAD+  (cytosol)
   Genes: ECEC4422_RS07435 or WP_000013588.1
   MetaNetX MNXR30684

20. Lacaldehyde reductase (R-propane-1,2-diol forming), NADPH, EC 1.1.1.21
   H+ + (R)-lactaldehyde + NADPH <-> (R)-propane-1,2-diol + NADP+  (cytosol)
   Genes: WP_001186359.1
   MetaNetX MNXR15079

21. D-mannonate hydrolyase, EC 4.2.1.8
   D-Mannonate -> 2-Dehydro-3-deoxy-D-gluconate + H2O  (cytosol)
   Genes: ECEC4422_RS23850 or WP_000438581.1
   MetaNetX MNXR3617

22. ATP:D-ribulose-5-phosphate 1-phosphotransferase, EC 2.7.1.19
   ATP + D-ribulose 5-phosphate(2-) <-> ADP + H+ + D-Ribulose 1,5-bisphosphate  (cytosol)
   Genes: WP_001274677.1 or ECEC4422_RS23505
   MetaNetX MNXR8268

23. L-ribulose-phosphate 4-epimerase, EC 5.1.3.4
   L-Ribulose 5-phosphate <-> D-xylulose 5-phosphate(2-)  (cytosol)
   Genes: ECEC4422_RS23145 or WP_000888654.1
   MetaNetX MNXR4588

24. Rhamnulokinase, EC 2.7.1.5
   ATP + L-xylulose <-> ADP + H+ + L-Xylulose 1-phosphate  (cytosol)
   Genes: WP_000144081.1 or ECEC4422_RS01850
   MetaNetX MNXR73818

25. UDP-glucose 4,6-hydro-lyase (UDP-4-dehydro-6-deoxy-D-glucose-forming)
   UDPglucose <-> H2O + UDP-4-dehydro-6-deoxy-D-glucose  (cytosol)
   Genes: ECEC4422_RS23850 or WP_000438581.1

26. UDPglucoseNAD+ oxidoreductase, EC 1.1.1.22
   H2O + 2 NAD+ + UDPglucose <-> 3 H+ + 2 NADH + UDP-D-glucuronate  (cytosol)
   Genes: ECEC4422_RS11235 or WP_000704871.1
   MetaNetX MNXR70030

27. xylose isomerase, EC 5.3.1.5
   aldehydo-D-xylose <-> D-xylulose  (cytosol)
   Genes: (WP_001149589.1 or ECEC4422_RS03615) or (ECEC4422_RS01250 or WP_000789986.1)
   MetaNetX MNXR93714